Cardiolipin Biosynthesis CL(15:1(11Z)/16:1(9Z)/18:1(9Z)/23:1(11Z)) (PW012080)

Organism: Saccharomyces cerevisiae S288C
Source: YMDB

Reactions of these enzymes among the pathway's metabolites
1. PA(15:1(11Z)/16:1(9Z)) + Hydrogen Ion + Cytidine triphosphate => Pyrophosphate + CDP-DG(15:1(11Z)/16:1(9Z)); enzyme: Phosphatidate cytidylyltransferase (CDS1), Phosphatidate cytidylyltransferase, mitochondrial (TAM41)
2. CDP-DG(15:1(11Z)/16:1(9Z)) + Glycerol 3-phosphate => PGP(15:1(11Z)/16:1(9Z)) + Hydrogen Ion + Cytidine monophosphate; enzyme: CDP-diacylglycerol--glycerol-3-phosphate 3-phosphatidyltransferase (PGS1)
3. PGP(15:1(11Z)/16:1(9Z)) + Water => Phosphate + PG(15:1(11Z)/16:1(9Z)); enzyme: Phosphatidylglycerophosphatase GEP4, mitochondrial (GEP4)
4. PG(15:1(11Z)/16:1(9Z)) + CDP-DG(18:1(9Z)/23:1(11Z)) => Cytidine monophosphate + Hydrogen Ion + CL(15:1(11Z)/16:1(9Z)/18:1(9Z)/23:1(11Z)); enzyme: Cardiolipin synthase (CRD1)
5. CL(15:1(11Z)/16:1(9Z)/18:1(9Z)/23:1(11Z)) => 1-MLCL(0:0/16:0/16:0/16:0); enzyme: Cld1p (N1P9W4)
6. 2-MLCL(16:0/16:0/16:0/0:0) => CL(15:1(11Z)/16:1(9Z)/18:1(9Z)/23:1(11Z)); enzyme: Taz1p (N1NWI7)

Proteins
Probable 1-acyl-sn-glycerol-3-phosphate acyltransferase (SLC1, YDL052C, P33333); Glycerol-3-phosphate O-acyltransferase 1 (GPT1, YBL011W, P32784); Glycerol-3-phosphate O-acyltransferase 2 (GPT2, YKR067W, P36148); Lysophospholipid acyltransferase (ALE1, YOR175C, Q08548); CDP-diacylglycerol--glycerol-3-phosphate 3-phosphatidyltransferase (PGS1, YCL004W, P25578); Phosphatidate cytidylyltransferase (CDS1, YBR029C, P38221); Cardiolipin synthase (CRD1, YDL142C, Q07560); Lipase 5 (TGL5, YOR081C, Q12043); Lipase 4 (TGL4, YKR089C, P36165); Phosphatidylglycerophosphatase GEP4, mitochondrial (GEP4, YHR100C, P38812); Taz1p (N1NWI7); Cld1p (N1P9W4); Mitochondrial distribution and morphology protein 35 (MDM35, YKL053C-A, O60200); Mitochondrial distribution and morphology protein 10 (MDM10, YAL010C, P18409); Maintenance of mitochondrial morphology protein 1 (MMM1, YLL006W, P41800); Mitochondrial distribution and morphology protein 34 (MDM34, YGL219C, P53083); Phosphatidate cytidylyltransferase, mitochondrial (TAM41, YGR046W, P53230); Protein UPS1, mitochondrial (UPS1, YLR193C, Q05776); Lysophosphatidic acid:oleoyl-CoA acyltransferase 1 (LOA1, YPR139C, Q06508); Mitochondrial distribution and morphology protein 12 (MDM12, YOL009C, Q92328)

Metabolites
Coenzyme A; Glycerol 3-phosphate; Pyrophosphate; LPA(16:0/0:0); Cytidine triphosphate; Palmityl-CoA; Dihydroxyacetone phosphate; Cytidine monophosphate; NADPH; NADP; hexadec-2-enoyl-CoA; palmitoyl-CoA; hydron; water; phosphate; PA(16:0/16:1(9Z)); CL(15:1(11Z)/16:1(9Z)/18:1(9Z)/23:1(11Z)); 1-MLCL(0:0/16:0/16:0/16:0); 2-MLCL(16:0/16:0/16:0/0:0); CDP-DG(15:1(11Z)/16:1(9Z)); CDP-DG(18:1(9Z)/23:1(11Z)); PA(15:1(11Z)/16:1(9Z)); PGP(15:1(11Z)/16:1(9Z)); PG(15:1(11Z)/16:1(9Z)); Glycerone phosphate